AGORA2 Acinetobacter baumannii Naval 2: Purine synthesis
Organism: Acinetobacter baumannii Naval 2
12 reactions and 11 genes.

1. adenylsuccinate lyase, EC 4.3.2.2
   N6-(1,2-Dicarboxyethyl)-AMP <-> AMP + Fumarate  (cytosol)
   Genes: ACINNAV2_RS09250

2. adenylosuccinate lyase, EC 4.3.2.2
   (S)-2-[5-Amino-1-(5-phospho-D-ribosyl)imidazole-4-carboxamido]succinate <-> 5-Amino-1-(5-Phospho-D-ribosyl)imidazole-4-carboxamide + Fumarate  (cytosol)
   Genes: ACINNAV2_RS09250

3. Phosphoribosylaminoimidazolecarboxamide Formyltransferase, EC 2.1.2.3
   10-Formyltetrahydrofolate + 5-Amino-1-(5-Phospho-D-ribosyl)imidazole-4-carboxamide <-> 5-Formamido-1-(5-phospho-D-ribosyl)imidazole-4-carboxamide + 5,6,7,8-Tetrahydrofolate  (cytosol)
   Genes: 903922.3.2237_12.peg

4. IMP Cyclohydrolase, EC 2.1.2.3, 3.5.4.10
   H2O + IMP <-> 5-Formamido-1-(5-phospho-D-ribosyl)imidazole-4-carboxamide  (cytosol)
   Genes: 903922.3.2237_12.peg

5. Glutamine Phosphoribosyldiphosphate Amidotransferase, EC 2.4.2.14
   L-glutamine + H2O + 5-Phospho-alpha-D-ribose 1-diphosphate -> L-glutamate + Diphosphate + 5-Phospho-beta-D-ribosylamine  (cytosol)
   Genes: 903922.3.3759.peg

6. phosphoribosylglycinamide synthetase, EC 6.3.4.13
   ATP + Glycine + 5-Phospho-beta-D-ribosylamine -> ADP + N1-(5-Phospho-D-ribosyl)glycinamide + H+ + phosphate  (cytosol)
   Genes: 903922.3.2236.peg

7. phosphoribosylglycinamide formyltransferase, irreversible, EC 2.1.2.2
   10-Formyltetrahydrofolate + N1-(5-Phospho-D-ribosyl)glycinamide -> N2-Formyl-N1-(5-phospho-D-ribosyl)glycinamide + H+ + 5,6,7,8-Tetrahydrofolate  (cytosol)
   Genes: 903922.3.618_4.peg or 903922.3.716_3.peg

8. Phosphoribosylformylglycinamidine Synthase, EC 6.3.5.3
   ATP + N2-Formyl-N1-(5-phospho-D-ribosyl)glycinamide + L-glutamine + H2O -> ADP + 2-(Formamido)-N1-(5-phospho-D-ribosyl)acetamidine + L-glutamate + H+ + phosphate  (cytosol)
   Genes: 903922.3.738_5_6.peg or 903922.3.738_5_6.peg

9. phosphoribosylaminoimidazole synthase, EC 6.3.3.1
   ATP + 2-(Formamido)-N1-(5-phospho-D-ribosyl)acetamidine -> ADP + 5-amino-1-(5-phospho-D-ribosyl)imidazole + 2 H+ + phosphate  (cytosol)
   Genes: 903922.3.717_8.peg

10. Phosphoribosylaminoimidazole carboxylase, EC 4.1.1.21
   5-amino-1-(5-phospho-D-ribosyl)imidazole + ATP + Bicarbonate -> 5-amino-1-(5-phospho-D-ribosyl)imidazole-4-carboxylate + ADP + H+ + phosphate  (cytosol)
   Genes: 903922.3.312_9.peg

11. phosphoribosylaminoimidazolesuccinocarboxamide synthase, EC 6.3.2.6
   5-amino-1-(5-phospho-D-ribosyl)imidazole-4-carboxylate + L-aspartate + ATP -> (S)-2-[5-Amino-1-(5-phospho-D-ribosyl)imidazole-4-carboxamido]succinate + ADP + H+ + phosphate  (cytosol)
   Genes: 903922.3.1313_10.peg

12. GAR transformylase-T, EC 2.1.2.-
   ATP + Formate + N1-(5-Phospho-D-ribosyl)glycinamide -> ADP + N2-Formyl-N1-(5-phospho-D-ribosyl)glycinamide + H+ + phosphate  (cytosol)
   Genes: ACINNAV2_RS08095

Genes: ACINNAV2_RS09250, 903922.3.2237_12.peg, 903922.3.312_9.peg, 903922.3.618_4.peg, 903922.3.716_3.peg, ACINNAV2_RS08095, 903922.3.3759.peg, 903922.3.2236.peg, 903922.3.717_8.peg, 903922.3.1313_10.peg, 903922.3.738_5_6.peg